One subsystem of iJO1366 (zakandrewking/escher), a genome-scale metabolic model of Escherichia coli str. K-12 substr. MG1655: 14 reactions and 22 genes.

reaction | equation | compartment | EC | gene rule | PMID
fumarate reductase | Fumarate + 2-Demethylmenaquinol 8 → Succinate + 2-Demethylmenaquinone 8 | cytosol | 1.3.99.1 | frdD [b4151] and frdC [b4152] and frdB [b4153] and frdA [b4154] | -
succinyl-CoA synthetase (ADP-forming) | ATP + Succinate + CoA ⇌ Succinyl-CoA + ADP + Phosphate | cytosol | 6.2.1.5 | sucC [b0728] and sucD [b0729] | -
fumarase | Fumarate + H2O ⇌ L-Malate | cytosol | 4.2.1.2 | fumA [b1612] or fumB [b4122] or fumC [b1611] | -
malate dehydrogenase | NAD+ + L-Malate ⇌ NADH + H+ + Oxaloacetate | cytosol | 1.1.1.299, 1.1.1.37 | mdh [b3236] | -
citrate synthase | H2O + Oxaloacetate + Acetyl-CoA → Citrate + CoA + H+ | cytosol | 2.3.3.1, 2.3.3.16, 2.3.3.3 | gltA [b0720] | -
aconitase (half-reaction A, Citrate hydro-lyase) | Citrate ⇌ H2O + cis-Aconitate | cytosol | 4.2.1.3 | acnB [b0118] or acnA [b1276] | -
aconitase (half-reaction B, Isocitrate hydro-lyase) | H2O + cis-Aconitate ⇌ Isocitrate | cytosol | 4.2.1.3 | acnB [b0118] or acnA [b1276] | -
isocitrate dehydrogenase (NADP) | NADP+ + Isocitrate ⇌ CO2 + 2-Oxoglutarate + NADPH | cytosol | 1.1.1.42 | icd [b1136] | -
2-Oxogluterate dehydrogenase | 2-Oxoglutarate + CoA + NAD+ → NADH + Succinyl-CoA + CO2 | cytosol | 1.2.1.52, 1.2.4.2, 1.8.1.4 | lpd [b0116] and sucA [b0726] and sucB [b0727] | -
Citrate lyase | Citrate → Acetate + Oxaloacetate | cytosol | 4.1.3.6 | (citF [b0615] and citE [b0616] and citD [b0617]) and citX [b0614] | -
malate oxidase | O2 + L-Malate ⇌ Oxaloacetate + Hydrogen peroxide | cytosol | 1.1.5.4 | - | -
Malate dehydrogenase (ubiquinone 8 as acceptor) | L-Malate + Ubiquinone-8 → Ubiquinol-8 + Oxaloacetate | cytosol | - | mqo [b2210] | -
Malate dehydrogenase (menaquinone 8 as acceptor) | L-Malate + Menaquinone 8 → Oxaloacetate + Menaquinol 8 | cytosol | - | mqo [b2210] | -
fumarate reductase | Fumarate + Menaquinol 8 → Succinate + Menaquinone 8 | cytosol | - | frdD [b4151] and frdC [b4152] and frdB [b4153] and frdA [b4154] | -

Genes: acnB, acnA, lpd, sucA, sucB, citF, citE, citD, citX, gltA, frdD, frdC, frdB, frdA, fumA, fumB, fumC, icd, mdh, mqo, sucC, sucD

Subsystem: Citric Acid Cycle